R_intestinalis_L182 (cumbof/muODE): L-tryptophan degradation V (side chain pathway)
Organism: an organism or community that the file does not name
23 reactions and 4 genes.

1. Ethanol:NAD+ oxidoreductase (rxn00543_c0), EC 1.1.1.1
   NAD + Ethanol <=> H+ + NADH + Acetaldehyde  (cytosol)
   Genes: LR027880_1_1262 or LR027880_1_2619 or LR027880_1_784

2. Acetaldehyde:NAD+ oxidoreductase (rxn00506_c0), EC 1.2.1.3
   H2O + NAD + Acetaldehyde => 2 H+ + NADH + Acetate  (cytosol)
   Genes: LR027880_1_784

3. 3-aminopropanal:NAD+ oxidoreductase (rxn00653_c0), EC 1.2.1.3
   2 H+ + NADH + beta-Alanine <=> H2O + NAD + 3-Aminopropanal  (cytosol)
   Genes: LR027880_1_784

4. Glycerol:NAD+ oxidoreductase (rxn00763_c0), EC 1.1.1.21
   NAD + Glycerol <=> H+ + NADH + D-Glyceraldehyde  (cytosol)
   Genes: LR027880_1_1262 or LR027880_1_2619 or LR027880_1_3381 or LR027880_1_784

5. Retinol:NAD+ oxidoreductase (rxn01530_c0), EC 1.1.1.1
   NAD + Retinol <=> H+ + NADH + Retinal  (cytosol)
   Genes: LR027880_1_1262 or LR027880_1_2619 or LR027880_1_784

6. (R)-Mevalonate:NAD+ oxidoreductase (rxn01608_c0), EC 1.1.1.1
   NADH + Mevaldate => NAD + Mevalonic acid  (cytosol)
   Genes: LR027880_1_1262 or LR027880_1_2619 or LR027880_1_784

7. Propane-1,3-diol:NAD+ 1-oxidoreductase (rxn01710_c0), EC 1.1.1.1
   H+ + NADH + Propanal <=> NAD + Optal  (cytosol)
   Genes: LR027880_1_1262 or LR027880_1_2619 or LR027880_1_784

8. Phenylethylalcohol:NAD+ oxidoreductase (rxn01902_c0), EC 1.1.1.1
   NAD + 2-phenylethanol <=> H+ + NADH + alpha-Tolualdehyde  (cytosol)
   Genes: LR027880_1_1262 or LR027880_1_2619 or LR027880_1_784

9. 3,4-Dihydroxyphenylacetaldehyde:NAD+ oxidoreductase (rxn02364_c0), EC 1.2.1.3
   H2O + NAD + Protocatechuatealdehyde <=> 2 H+ + NADH + Homoprotocatechuate  (cytosol)
   Genes: LR027880_1_784

10. 4-Hydroxyphenylethanol:NAD+ oxidoreductase (rxn02996_c0), EC 1.1.1.1
   NAD + Tyrosol <=> H+ + NADH + 4-Hydroxyphenylacetaldehyde  (cytosol)
   Genes: LR027880_1_1262 or LR027880_1_2619 or LR027880_1_784

11. rxn03282 (rxn03282_c0), EC 1.1.1.1
   NAD + 5beta-Cholestane-3alpha,7alpha,26-triol <=> H+ + NADH + 3alpha,7alpha-Dihydroxy-5beta-cholestan-26-al  (cytosol)
   Genes: LR027880_1_1262 or LR027880_1_2619 or LR027880_1_784

12. 3,4-Dihydroxyphenylethyleneglycol:NAD+ oxidoreductase (rxn03333_c0), EC 1.1.1.1
   NAD + 3,4-Dihydroxyphenylethyleneglycol <=> H+ + NADH + 3,4-Dihydroxymandelaldehyde  (cytosol)
   Genes: LR027880_1_1262 or LR027880_1_2619 or LR027880_1_784

13. 3,4-Dihydroxymandelaldehyde:NAD+ oxidoreductase (rxn03335_c0), EC 1.2.1.3
   H2O + NAD + 3,4-Dihydroxymandelaldehyde <=> 2 H+ + NADH + Dihydroxymandelic acid  (cytosol)
   Genes: LR027880_1_784

14. 3-Methoxy-4-hydroxyphenylglycolaldehyde:NAD+ oxidoreductase (rxn03343_c0), EC 1.2.1.3
   H2O + NAD + 3-Methoxy-4-hydroxyphenylglycolaldehyde <=> 2 H+ + NADH + Vanillylmandelic acid  (cytosol)
   Genes: LR027880_1_784

15. 3-Methylbutanol:NAD(P) oxidoreductase (rxn03955_c0), EC 1.1.1.1
   NAD + Isoamyl alcohol <=> H+ + NADH + 3-Methylbutanal  (cytosol)
   Genes: LR027880_1_1262 or LR027880_1_2619 or LR027880_1_784

16. 1-hydroxymethylnaphthalene:NAD+ oxidoreductase (rxn04726_c0), EC 1.1.1.1
   NAD + 1-Naphthalenemethanol <=> H+ + NADH + 1-Naphthaldehyde  (cytosol)
   Genes: LR027880_1_1262 or LR027880_1_2619 or LR027880_1_784

17. (2-naphthyl)methanol:NAD+ oxidoreductase (rxn04736_c0), EC 1.1.1.1
   NAD + (2-Naphthyl)methanol <=> H+ + NADH + 2-Naphthaldehyde  (cytosol)
   Genes: LR027880_1_1262 or LR027880_1_2619 or LR027880_1_784

18. Trichloroethanol:NAD+ oxidoreductase (rxn04908_c0), EC 1.1.1.1
   H+ + NADH + Chloral hydrate => H2O + NAD + Trichloroethanol  (cytosol)
   Genes: LR027880_1_1262 or LR027880_1_2619 or LR027880_1_784

19. alcophosphamide:NAD+ oxidoreductase (rxn11809_c0), EC 1.1.1.1
   H+ + NADH + Aldophosphamide <=> NAD + Alcophosphamide  (cytosol)
   Genes: LR027880_1_1262 or LR027880_1_2619 or LR027880_1_784

20. 2-phenyl-1,3-propanediol monocarbamate:NAD+ oxidoreductase (rxn11834_c0), EC 1.1.1.1
   NAD + 2-Phenyl-1,3-propanediol monocarbamate <=> H+ + NADH + 3-Carbamoyl-2-phenylpropionaldehyde  (cytosol)
   Genes: LR027880_1_1262 or LR027880_1_2619 or LR027880_1_784

21. 4-hydroxy-5-phenyltetrahydro-1,3-oxazin-2-one:NAD+ oxidoreductase (rxn11838_c0), EC 1.1.1.1
   NAD + 4-Hydroxy-5-phenyltetrahydro-1,3-oxazin-2-one <=> H+ + NADH + 5-Phenyl-1,3-oxazinane-2,4-dione  (cytosol)
   Genes: LR027880_1_1262 or LR027880_1_2619 or LR027880_1_784

22. trans-3-Chloro-2-propene-1-ol:NAD+ oxidoreductase (rxn14054_c0), EC 1.1.1.1
   NAD + trans-3-Chloro-2-propene-1-ol <=> H+ + NADH + 3-Chloroallyl aldehyde  (cytosol)
   Genes: LR027880_1_1262 or LR027880_1_2619 or LR027880_1_784

23. cis-3-Chloro-2-propene-1-ol:NAD+ oxidoreductase (rxn14089_c0), EC 1.1.1.1
   NAD + cis-3-Chloro-2-propene-1-ol <=> H+ + NADH + cis-3-Chloroallyl aldehyde  (cytosol)
   Genes: LR027880_1_1262 or LR027880_1_2619 or LR027880_1_784